Tyrosine metabolism in an organism that the file does not name
Subsystem of ecModel_batch_improved (Yeast-Species-GEMs, ec_yHMPu5000034710_Kluyveromyces_dobzhanskii_GEM), a genome-scale metabolic model of an organism that the file does not name. It holds 61 reactions and 18 genes.

- acetaldehyde + H+ + NADH → ethanol + NAD in the mitochondrion. mitochondrial alcohol dehydrogenase (EC 1.1.1.1), encoded by A0A0A8LDF2_9SACH or A0A0A8LDF2_9SACH or A0A0A8LCQ6_9SACH or A0A0A8LDF2_9SACH.
- 2-methylbutanal + H+ + NADH → 2-methylbutanol + NAD in the mitochondrion. aldehyde dehydrogenase (2-methylbutanol, NAD) (EC 1.1.1.1), encoded by A0A0A8LDF2_9SACH or A0A0A8LDF2_9SACH or A0A0A8LCQ6_9SACH or A0A0A8LDF2_9SACH.
- H+ + NADH + phenylacetaldehyde → 2-phenylethanol + NAD in the mitochondrion. aldehyde dehydrogenase (2-phenylethanol, NAD) (EC 1.1.1.1), encoded by A0A0A8LDF2_9SACH or A0A0A8LDF2_9SACH or A0A0A8LCQ6_9SACH or A0A0A8LDF2_9SACH.
- 3-aminopropanal + H2O + NAD → beta-alanine + 2 H+ + NADH in the cytoplasm. aldehyde dehydrogenase (3-aminopropanal, NAD) (EC 1.2.1.3), encoded by A0A0A8L4D1_9SACH or A0A0A8LAI3_9SACH or A0A0A8L6H4_9SACH.
- 3-methylbutanal + H+ + NADH → isoamylol + NAD in the mitochondrion. aldehyde dehydrogenase (isoamyl alcohol, NAD) (EC 1.1.1.1), encoded by A0A0A8LDF2_9SACH or A0A0A8LDF2_9SACH or A0A0A8LCQ6_9SACH or A0A0A8LDF2_9SACH.
- H+ + isobutyraldehyde + NADH → isobutanol + NAD in the mitochondrion. aldehyde dehydrogenase (isobutyl alcohol, NAD) (EC 1.1.1.1), encoded by A0A0A8LDF2_9SACH or A0A0A8LDF2_9SACH or A0A0A8LCQ6_9SACH or A0A0A8LDF2_9SACH.
- H2O + NAD + phenylacetaldehyde → 2 H+ + NADH + phenylacetic acid in the cytoplasm. aldehyde dehydrogenase (phenylacetaldehyde, NAD) (EC 1.2.1.3), encoded by A0A0A8L4D1_9SACH or A0A0A8L6H4_9SACH.
- H+ + indol-3-ylacetaldehyde + NADH → NAD + tryptophol in the mitochondrion. aldehyde dehydrogenase (tryptophol, NAD) (EC 1.1.1.1), encoded by A0A0A8LDF2_9SACH or A0A0A8LDF2_9SACH or A0A0A8LCQ6_9SACH or A0A0A8LDF2_9SACH.
- 2-methylbutanal + H+ + NADH → pmet_r_0166 in the cytoplasm. aldehyde dehydrogenase (2-methylbutanol, NAD) (arm), encoded by A0A0A8L6F5_9SACH or A0A0A8LDF2_9SACH or A0A0A8LDF2_9SACH or A0A0A8LCQ6_9SACH or A0A0A8LDF2_9SACH.
- pmet_r_0166 + 8.0515e-06 prot_A0A0A8L6F5 → 2-methylbutanol + NAD in the cytoplasm. aldehyde dehydrogenase (2-methylbutanol, NAD) (No1), encoded by A0A0A8L6F5_9SACH.
- pmet_r_0166 + 8.0515e-06 prot_A0A0A8LDF2 → 2-methylbutanol + NAD in the cytoplasm. aldehyde dehydrogenase (2-methylbutanol, NAD) (No2), encoded by A0A0A8LDF2_9SACH.
- pmet_r_0166 + 8.0515e-06 prot_A0A0A8LCQ6 → 2-methylbutanol + NAD in the cytoplasm. aldehyde dehydrogenase (2-methylbutanol, NAD) (No3), encoded by A0A0A8LDF2_9SACH.
- H+ + NADH + phenylacetaldehyde → pmet_r_0169 in the cytoplasm. aldehyde dehydrogenase (2-phenylethanol, NAD) (arm), encoded by A0A0A8L6F5_9SACH or A0A0A8LDF2_9SACH or A0A0A8LDF2_9SACH or A0A0A8LCQ6_9SACH or A0A0A8LDF2_9SACH.
- 8.0515e-06 prot_A0A0A8L6F5 + pmet_r_0169 → 2-phenylethanol + NAD in the cytoplasm. aldehyde dehydrogenase (2-phenylethanol, NAD) (No1), encoded by A0A0A8L6F5_9SACH.
- 8.0515e-06 prot_A0A0A8LDF2 + pmet_r_0169 → 2-phenylethanol + NAD in the cytoplasm. aldehyde dehydrogenase (2-phenylethanol, NAD) (No2), encoded by A0A0A8LDF2_9SACH.
- 8.0515e-06 prot_A0A0A8LCQ6 + pmet_r_0169 → 2-phenylethanol + NAD in the cytoplasm. aldehyde dehydrogenase (2-phenylethanol, NAD) (No3), encoded by A0A0A8LDF2_9SACH.
- 3-methylbutanal + H+ + NADH → pmet_r_0179 in the cytoplasm. aldehyde dehydrogenase (isoamyl alcohol, NAD) (arm), encoded by A0A0A8L6F5_9SACH or A0A0A8LDF2_9SACH or A0A0A8LDF2_9SACH or A0A0A8LCQ6_9SACH or A0A0A8LDF2_9SACH.
- 8.0515e-06 prot_A0A0A8L6F5 + pmet_r_0179 → isoamylol + NAD in the cytoplasm. aldehyde dehydrogenase (isoamyl alcohol, NAD) (No1), encoded by A0A0A8L6F5_9SACH.
- 8.0515e-06 prot_A0A0A8LDF2 + pmet_r_0179 → isoamylol + NAD in the cytoplasm. aldehyde dehydrogenase (isoamyl alcohol, NAD) (No2), encoded by A0A0A8LDF2_9SACH.
- 8.0515e-06 prot_A0A0A8LCQ6 + pmet_r_0179 → isoamylol + NAD in the cytoplasm. aldehyde dehydrogenase (isoamyl alcohol, NAD) (No3), encoded by A0A0A8LDF2_9SACH.
- H+ + isobutyraldehyde + NADH → pmet_r_0182 in the cytoplasm. aldehyde dehydrogenase (isobutyl alcohol, NAD) (arm), encoded by A0A0A8L6F5_9SACH or A0A0A8LDF2_9SACH or A0A0A8LDF2_9SACH or A0A0A8LCQ6_9SACH or A0A0A8LDF2_9SACH.
- 8.0515e-06 prot_A0A0A8L6F5 + pmet_r_0182 → isobutanol + NAD in the cytoplasm. aldehyde dehydrogenase (isobutyl alcohol, NAD) (No1), encoded by A0A0A8L6F5_9SACH.
- 8.0515e-06 prot_A0A0A8LDF2 + pmet_r_0182 → isobutanol + NAD in the cytoplasm. aldehyde dehydrogenase (isobutyl alcohol, NAD) (No2), encoded by A0A0A8LDF2_9SACH.
- 8.0515e-06 prot_A0A0A8LCQ6 + pmet_r_0182 → isobutanol + NAD in the cytoplasm. aldehyde dehydrogenase (isobutyl alcohol, NAD) (No3), encoded by A0A0A8LDF2_9SACH.
- H+ + indol-3-ylacetaldehyde + NADH → pmet_r_0186 in the cytoplasm. aldehyde dehydrogenase (tryptophol, NAD) (arm), encoded by A0A0A8L6F5_9SACH or A0A0A8LDF2_9SACH or A0A0A8LDF2_9SACH or A0A0A8LCQ6_9SACH or A0A0A8LDF2_9SACH.
- 8.0515e-06 prot_A0A0A8L6F5 + pmet_r_0186 → NAD + tryptophol in the cytoplasm. aldehyde dehydrogenase (tryptophol, NAD) (No1), encoded by A0A0A8L6F5_9SACH.
- 8.0515e-06 prot_A0A0A8LDF2 + pmet_r_0186 → NAD + tryptophol in the cytoplasm. aldehyde dehydrogenase (tryptophol, NAD) (No2), encoded by A0A0A8LDF2_9SACH.
- 8.0515e-06 prot_A0A0A8LCQ6 + pmet_r_0186 → NAD + tryptophol in the cytoplasm. aldehyde dehydrogenase (tryptophol, NAD) (No3), encoded by A0A0A8LDF2_9SACH.
- formaldehyde + glutathione + NAD + 3.1458e-06 prot_A0A0A8L6F5 → H+ + NADH + S-formylglutathione in the cytoplasm. formaldehyde dehydrogenase (No1), encoded by A0A0A8L6F5_9SACH.
- H2O + NADP(+) + succinic semialdehyde → pmet_r_1023 in the cytoplasm. succinate-semialdehyde dehydrogenase (NADP) (arm), encoded by A0A0A8LCI6_9SACH or A0A0A8L9S3_9SACH.
- pmet_r_1023 + 1.5783e-06 prot_A0A0A8LCI6 → 2 H+ + NADPH + succinate in the cytoplasm. succinate-semialdehyde dehydrogenase (NADP) (No1), encoded by A0A0A8LCI6_9SACH.
- pmet_r_1023 + 1.5783e-06 prot_A0A0A8L9S3 → 2 H+ + NADPH + succinate in the cytoplasm. succinate-semialdehyde dehydrogenase (NADP) (No2), encoded by A0A0A8L9S3_9SACH.
- 2-oxoadipic acid + L-glutamate → 2-oxoglutarate + L-2-aminoadipate in the cytoplasm. 2-aminoadipate transaminase (EC 2.6.1.39, 2.6.1.57, 2.6.1.7), encoded by A0A0A8L7B9_9SACH or A0A0A8LC42_9SACH or A0A0A8LB13_9SACH.
- 2-oxoglutarate + erythro-4-hydroxy-L-glutamic acid → 4-hydroxy-2-oxoglutarate + L-glutamate in the cytoplasm. L-erythro-4-hydroxyglutamate:2-oxoglutarate aminotransferase (EC 2.6.1.1), encoded by A0A0A8LBA8_9SACH.
- 3-(imidazol-4-yl)-2-oxopropyl dihydrogen phosphate + L-glutamate → 2-oxoglutarate + L-histidinol phosphate in the cytoplasm. histidinol-phosphate transaminase (EC 2.6.1.9), encoded by A0A0A8L985_9SACH.
- 2-oxoglutarate + L-phenylalanine → keto-phenylpyruvate + L-glutamate in the cytoplasm. phenylalanine transaminase (EC 2.6.1.39, 2.6.1.57), encoded by A0A0A8LC42_9SACH.
- keto-phenylpyruvate + L-tryptophan → indole-3-pyruvate + L-phenylalanine in the cytoplasm. tryptophan transaminase (EC 2.6.1.57, 2.6.1.7), encoded by A0A0A8L419_9SACH.
- L-phenylalanine + pyruvate → keto-phenylpyruvate + L-alanine in the cytoplasm. phenylalanine transaminase (EC 2.6.1.57, 2.6.1.7), encoded by A0A0A8L419_9SACH.
- keto-phenylpyruvate + L-glutamate → 2-oxoglutarate + L-phenylalanine in the cytoplasm. phenylalanine transaminase (reversible) (EC 2.6.1.39, 2.6.1.57), encoded by A0A0A8LC42_9SACH.
- 2-oxoglutarate + L-tryptophan → indole-3-pyruvate + L-glutamate in the cytoplasm. tryptophan transaminase (EC 2.6.1.39, 2.6.1.57), encoded by A0A0A8LC42_9SACH.
- 3-(4-hydroxyphenyl)pyruvate + L-glutamate → 2-oxoglutarate + L-tyrosine in the cytoplasm. tyrosine transaminase (EC 2.6.1.39, 2.6.1.57), encoded by A0A0A8LC42_9SACH.
- 2-oxoglutarate + L-2-aminoadipate → 2-oxoadipic acid + L-glutamate in the cytoplasm. 2-aminoadipate transaminase (reversible) (EC 2.6.1.39, 2.6.1.57, 2.6.1.7), encoded by A0A0A8L7B9_9SACH or A0A0A8LC42_9SACH or A0A0A8LB13_9SACH.
- L-glutamate + oxaloacetate → pmet_r_0216_REV in the cytoplasm. aspartate transaminase (reversible) (arm), encoded by A0A0A8LBA8_9SACH or A0A0A8LCR1_9SACH.
- 4.8393e-07 prot_A0A0A8LBA8 + pmet_r_0216_REV → 2-oxoglutarate + L-aspartate in the cytoplasm. aspartate transaminase (reversible) (No1), encoded by A0A0A8LBA8_9SACH.
- 2-oxoglutarate + L-tyrosine → 3-(4-hydroxyphenyl)pyruvate + L-glutamate in the cytoplasm. tyrosine transaminase (reversible) (EC 2.6.1.39, 2.6.1.57), encoded by A0A0A8LC42_9SACH.
- 3-(4-hydroxyphenyl)pyruvate + L-alanine → L-tyrosine + pyruvate in the cytoplasm. tyrosine transaminase (EC 2.6.1.57, 2.6.1.7), encoded by A0A0A8L419_9SACH.
- L-tyrosine + pyruvate → 3-(4-hydroxyphenyl)pyruvate + L-alanine in the cytoplasm. tyrosine transaminase (reversible) (EC 2.6.1.57, 2.6.1.7), encoded by A0A0A8L419_9SACH.
- keto-phenylpyruvate + L-alanine → L-phenylalanine + pyruvate in the cytoplasm. phenylalanine transaminase (reversible) (EC 2.6.1.57, 2.6.1.7), encoded by A0A0A8L419_9SACH.
- 2-oxoglutarate + L-aspartate → pmet_r_0216 in the cytoplasm. aspartate transaminase (arm), encoded by A0A0A8LBA8_9SACH or A0A0A8LCR1_9SACH.
- pmet_r_0216 + 8.6266e-07 prot_A0A0A8LBA8 → L-glutamate + oxaloacetate in the cytoplasm. aspartate transaminase (No1), encoded by A0A0A8LBA8_9SACH.
- pmet_r_0216 + 8.6266e-07 prot_A0A0A8LCR1 → L-glutamate + oxaloacetate in the cytoplasm. aspartate transaminase (No2), encoded by A0A0A8LCR1_9SACH.
- 4.8393e-07 prot_A0A0A8LCR1 + pmet_r_0216_REV → 2-oxoglutarate + L-aspartate in the cytoplasm. aspartate transaminase (reversible) (No2), encoded by A0A0A8LCR1_9SACH.
- ethanol + NAD → acetaldehyde + H+ + NADH in the cytoplasm. alcohol dehydrogenase (ethanol to acetaldehyde) (EC 1.1.1.1), encoded by A0A0A8LDF2_9SACH or A0A0A8LDF2_9SACH or A0A0A8LCQ6_9SACH or A0A0A8LDF2_9SACH.
- acetaldehyde + H+ + NADH → ethanol + NAD in the cytoplasm. alcohol dehydrogenase, (acetaldehyde to ethanol) (EC 1.1.1.1), encoded by A0A0A8LDF2_9SACH or A0A0A8LDF2_9SACH or A0A0A8LCQ6_9SACH or A0A0A8LDF2_9SACH.
- acetaldehyde + H2O + NAD → acetate + H+ + NADH in the cytoplasm. acetaldehyde dehydrogenase (EC 1.2.1.3), encoded by A0A0A8L4D1_9SACH or A0A0A8LAI3_9SACH or A0A0A8L867_9SACH or A0A0A8L498_9SACH or A0A0A8L6H4_9SACH or A0A0A8L7U3_9SACH.
- 2-oxoglutarate + L-aspartate → L-glutamate + oxaloacetate in the peroxisome. aspartate transaminase (EC 2.6.1.1), encoded by A0A0A8LBA8_9SACH.
- 3-(4-hydroxyphenyl)pyruvate + L-glutamate → 2-oxoglutarate + L-tyrosine in the peroxisome. tyrosine transaminase (EC 2.6.1.1), encoded by A0A0A8LBA8_9SACH.
- 2-oxoglutarate + erythro-4-hydroxy-L-glutamic acid → 4-hydroxy-2-oxoglutarate + L-glutamate in the peroxisome. L-erythro-4-hydroxyglutamate:2-oxoglutarate aminotransferase (EC 2.6.1.1), encoded by A0A0A8LBA8_9SACH.
- L-glutamate + oxaloacetate → 2-oxoglutarate + L-aspartate in the peroxisome. aspartate transaminase (reversible) (EC 2.6.1.1), encoded by A0A0A8LBA8_9SACH.
- L-glutamate [mitochondrion] + oxaloacetate [mitochondrion] + 4.8393e-07 prot_A0A0A8LCR1 [cytoplasm] → 2-oxoglutarate [mitochondrion] + L-aspartate [mitochondrion]. aspartate transaminase (No1), encoded by A0A0A8LCR1_9SACH.
- 2-oxoglutarate [mitochondrion] + erythro-4-hydroxy-L-glutamic acid [mitochondrion] + 8.6266e-07 prot_A0A0A8LCR1 [cytoplasm] → 4-hydroxy-2-oxoglutarate [mitochondrion] + L-glutamate [mitochondrion]. L-erythro-4-hydroxyglutamate:2-oxoglutarate aminotransferase (No1), encoded by A0A0A8LCR1_9SACH.

Genes: A0A0A8L7B9_9SACH, A0A0A8LC42_9SACH, A0A0A8LB13_9SACH, A0A0A8LDF2_9SACH, A0A0A8LCQ6_9SACH, A0A0A8L4D1_9SACH, A0A0A8LAI3_9SACH, A0A0A8L6H4_9SACH, A0A0A8LBA8_9SACH, A0A0A8L985_9SACH, A0A0A8L867_9SACH, A0A0A8L498_9SACH, A0A0A8L7U3_9SACH, A0A0A8L419_9SACH, A0A0A8L6F5_9SACH, A0A0A8LCR1_9SACH, A0A0A8LCI6_9SACH, A0A0A8L9S3_9SACH